KBase model GCF_000193395.1: D-Alanine metabolism
Organism: Prevotella denticola F0289
3 reactions and 1 gene.
The model file names no subsystems; reactions are grouped by the subsystem or pathway that their identifiers have in BiGG, VMH, KEGG or MetaCyc, so a group may be only a fragment of its pathway.

1. alanine racemase (rxn00283_c0), EC 5.1.1.1
   L-Alanine <=> D-Alanine  (cytosol)
   Genes: HMPREF9137_RS10645
   KEGG R00401

2. D-AlanineD-Alanine ligase (ADP-forming) (rxn00851_c0), EC 6.3.2.4
   ATP + 2 D-Alanine => ADP + Phosphate + H+ + Ala-Ala  (cytosol)
   KEGG R01150

3. D-Alanine:2-oxoglutarate aminotransferase (rxn00849_c0), EC 2.6.1.21
   Pyruvate + D-Glutamate => 2-Oxoglutarate + D-Alanine  (cytosol)
   KEGG R01148